menaquinol-13 biosynthesis in Phenylobacterium zucineum
Subsystem of Phenylobacterium-zucineum (paromita98/RECONSTRUCTION-OF-GENOME-SCALE-METABOLIC-MODEL), a genome-scale metabolic model of Phenylobacterium zucineum. It holds 3 reactions and 1 gene.

1. rxn04674 (rxn04674_c0), EC 2.1.1.163
   S-Adenosyl-L-methionine + Demethylphylloquinone → H+ + S-Adenosyl-homocysteine + Vitamin K1  (cytosol)
   Genes: NC_011144_1_3879271_3878531

2. S-adenosylmethione:2-demthylmenaquinole methyltransferase (menaquinone 8) (rxn08130_c0), EC 2.1.1.163
   S-Adenosyl-L-methionine + 2-Demethylmenaquinol 8 → H+ + S-Adenosyl-homocysteine + Menaquinol 8  (cytosol)
   Genes: NC_011144_1_3879271_3878531

3. RXN-9220 (rxn25456_c0), EC 2.1.1.163
   S-Adenosyl-L-methionine + 2-[(2E,6E,10E,14E,18E)-3,7,11,15,19,23-hexamethyltetracosa-2,6,10,14,18,22-hexaen-1-yl]naphthalene-1,4-diol → H+ + S-Adenosyl-homocysteine + Menaquinol6  (cytosol)
   Genes: NC_011144_1_3879271_3878531